Pyruvate metabolism in Xylanibacter ruminicola 23
Subsystem of KBase model GCF_000025925.1, a genome-scale metabolic model of Xylanibacter ruminicola 23. It holds 6 reactions and 9 genes.
The model file names no subsystems; reactions are grouped by the subsystem or pathway that their identifiers have in BiGG, VMH, KEGG or MetaCyc, so a group may be only a fragment of its pathway.

- H2O + (R)-S-Lactoylglutathione => GSH + H+ + D-Lactate in the cytosol. (R)-S-Lactoylglutathione hydrolase (EC 3.1.2.6), encoded by PRU_RS08560. KEGG R01736.
- Acetyl-CoA + Formate <=> CoA + Pyruvate in the cytosol. Acetyl-CoA:formate C-acetyltransferase (EC 2.3.1.54), encoded by (pflB and PRU_RS07955) or (PRU_RS07950 and pflA). KEGG R00212.
- H2O + ATP + Pyruvate => Phosphate + AMP + Phosphoenolpyruvate + 3 H+ in the cytosol. ATP:pyruvate,water phosphotransferase (EC 2.7.9.2), encoded by PRU_RS10675. KEGG R00199.
- ATP + Phosphate + Pyruvate <=> PPi + AMP + Phosphoenolpyruvate + 2 H+ in the cytosol. ATP:pyruvate,phosphate phosphotransferase (EC 2.7.9.1), encoded by ppdK. KEGG R00206.
- H2O + CO2 + Phosphoenolpyruvate => Phosphate + Oxaloacetate + H+ in the cytosol. phosphate:oxaloacetate carboxy-lyase (adding phosphate;phosphoenolpyruvate-forming) (EC 4.1.1.31), no gene assigned. KEGG R00345.
- Oxaloacetate + H+ => CO2 + Pyruvate in the cytosol. oxaloacetate carboxy-lyase (pyruvate-forming) (EC 1.1.1.38, 1.1.1.40, 4.1.1.112), encoded by PRU_RS01255 or PRU_RS08510. KEGG R00217.